adenosylcobalamin biosynthesis from cobyrinate a,c-diamide II in Pseudomonas putida KT2440
Subsystem of RA11 (SystemsBioinformatics/pub-data), a genome-scale metabolic model of Pseudomonas putida KT2440. It holds 6 reactions and 6 genes.

1. 5,6-dimethylbenzimidazole synthase, EC 1.13.11.79
   FMNH2 + oxygen => dialurate + 5,6-dimethylbenzimidazole + D-erythrose 4-phosphate  (system)
   Genes: PP_1674

2. nicotinate D-ribonucleotide:5,6-dimethylbenzimidazole phospho-D-ribosyltransferase;nicotinate-nucleotide--dimethylbenzimidazole phosphoribosyltransferase, EC 2.4.2.21
   5,6-dimethylbenzimidazole + beta-nicotinate D-ribonucleotide => alpha-ribazole 5'-phosphate + nicotinate + H+  (system)
   Genes: PP_1679

3. cob(I)yrinic acid a,c-diamide adenosyltransferase, EC 2.5.1.17
   ATP + cob(I)yrinate a,c-diamide => adenosyl-cobyrinate a,c-diamide + PPPi  (system)
   Genes: PP_1672

4. adenosyl-cobyric acid synthase;adenosyl-cobyrate synthase, EC 6.3.5.10
   4 ATP + adenosyl-cobyrinate a,c-diamide + 4 L-glutamine + 4 H2O => 4 ADP + adenosylcobyrate + 4 L-glutamate + 4 H+ + 4 phosphate  (system)
   Genes: PP_1677

5. adenosylcobinamide-phosphate synthase, EC 6.3.1.10
   ATP + adenosylcobyrate + (R)-1-amino-2-propanol O-2-phosphate => adenosyl-cobinamide phosphate + ADP + H+ + phosphate  (system)
   Genes: PP_1675

6. cobinamide phosphate guanylyltransferase;GTP:adenosylcobinamide-phosphate guanylyltransferase, EC 2.7.7.62
   adenosyl-cobinamide phosphate + GTP + H+ => adenosylcobinamide-GDP + diphosphate  (system)
   Genes: PP_1678